One subsystem of AGORA2 Staphylococcus aureus subsp aureus 21331, a genome-scale metabolic model of Staphylococcus aureus subsp aureus 21331, version 2.01: 5 reactions and 3 genes.

1. beta-fructofuranosidase, EC 3.2.1.26
   H2O + Sucrose 6-phosphate -> D-Fructose + D-Glucose 6-phosphate  (cytosol)

2. Alpha-Glucosidase, EC 3.2.1.20
   H2O + Maltose -> 2 D-glucose  (cytosol)
   Genes: SA21331_RS06415

3. maltose-6-phosphate hydrolase, EC 3.2.1.122
   H2O + Maltose 6-phosphate -> D-Glucose 6-phosphate + D-glucose  (cytosol)

4. maltose O-acetyltransferase, EC 2.3.1.79
   Acetyl-CoA + Maltose <-> Acetyl-maltose + CoA  (cytosol)
   Genes: SA21331_RS15875

5. trehalose-6-phosphate hydrolase, EC 3.2.1.93
   H2O + alpha,alpha-Trehalose 6-phosphate -> D-Glucose 6-phosphate + D-glucose  (cytosol)
   Genes: SA21331_RS08285

Genes: SA21331_RS06415, SA21331_RS15875, SA21331_RS08285

Subsystem: Starch and sucrose metabolism